A KEGG organism pathway
Organism: Psychrobacter sp. P2G3 (Prokaryotes > Bacteria > other Gammaproteobacteria > Psychrobacter)
Projected from a reference pathway through KEGG orthologs, so not all of it need apply to this organism.

Reaction sequence 1:
1. Tetrahydrofolate <=> 5,10-Methylenetetrahydrofolate. 5,10-Methylenetetrahydrofolate + Glycine + H2O <=> Tetrahydrofolate + L-Serine (R00945, EC 2.1.2.1). Catalysed by glycine hydroxymethyltransferase: glyA (AK823_01885).
2. 5,10-Methylenetetrahydrofolate <=> 5,10-Methenyltetrahydrofolate. 5,10-Methylenetetrahydrofolate + NADP+ <=> 5,10-Methenyltetrahydrofolate + NADPH (R01220, EC 1.5.1.5). Catalysed by methylenetetrahydrofolate dehydrogenase (NADP+) / methenyltetrahydrofolate cyclohydrolase: AK823_04715.
3. 5,10-Methenyltetrahydrofolate <=> 10-Formyltetrahydrofolate. 5,10-Methenyltetrahydrofolate + H2O <=> 10-Formyltetrahydrofolate + H+ (R01655, EC 3.5.4.9). Catalysed by methylenetetrahydrofolate dehydrogenase (NADP+) / methenyltetrahydrofolate cyclohydrolase: AK823_04715.
4. 10-Formyltetrahydrofolate <=> Tetrahydrofolate. Tetrahydrofolate + Formate + ATP <=> ADP + Orthophosphate + 10-Formyltetrahydrofolate (R00943, EC 6.3.4.3). Catalysed by formate--tetrahydrofolate ligase: AK823_13450.

Reaction sequence 2:
1. Choline => Betaine aldehyde. Choline + Acceptor <=> Betaine aldehyde + Reduced acceptor (R01025, EC 1.1.99.1). Catalysed by choline dehydrogenase: AK823_10395.
2. Betaine aldehyde => Betaine. Betaine aldehyde + NAD+ + H2O <=> Betaine + NADH + 2 H+ (R02565, EC 1.2.1.8). Catalysed by betaine-aldehyde dehydrogenase: AK823_10400. Alternatively: Betaine aldehyde + NADP+ + H2O <=> Betaine + NADPH + 2 H+ (R02566, EC 1.2.1.8). Catalysed by betaine-aldehyde dehydrogenase: AK823_10400.

Reaction sequence 3 (genes listed for only part of it):
1. L-Methionine => S-Adenosyl-L-methionine. Orthophosphate + Diphosphate + S-Adenosyl-L-methionine <=> ATP + L-Methionine + H2O (R00177, EC 2.5.1.6). Catalysed by S-adenosylmethionine synthetase: AK823_04565.
2. S-Adenosyl-L-methionine => S-Adenosyl-L-homocysteine. Reaction R04858. No gene is listed for this step.
3. S-Adenosyl-L-homocysteine => L-Homocysteine. S-Adenosyl-L-homocysteine + H2O <=> Adenosine + L-Homocysteine (R00192, EC 3.13.2.1). Catalysed by adenosylhomocysteinase: AK823_06120.
4. L-Serine + L-Homocysteine => L-Cystathionine. Reaction R01290. No gene is listed for this step.

Further reactions:
5-Methyltetrahydrofolate <=> Tetrahydrofolate. 5-Methyltetrahydrofolate + L-Homocysteine <=> Tetrahydrofolate + L-Methionine (R00946, EC 2.1.1.13). Catalysed by 5-methyltetrahydrofolate--homocysteine methyltransferase: AK823_02700.
Tetrahydrofolate <=> 5,10-Methylenetetrahydrofolate. [Protein]-S8-aminomethyldihydrolipoyllysine + Tetrahydrofolate <=> Dihydrolipoylprotein + 5,10-Methylenetetrahydrofolate + Ammonia (R04125, EC 2.1.2.10). Catalysed by glycine cleavage system T protein (aminomethyltransferase): gcvT (AK823_09045).
5,10-Methylenetetrahydrofolate <=> Dihydrofolate. dUMP + 5,10-Methylenetetrahydrofolate <=> Dihydrofolate + dTMP (R02101, EC 2.1.1.45). Catalysed by thymidylate synthase: AK823_12670.
Dihydrofolate <=> Tetrahydrofolate. Tetrahydrofolate + NAD+ <=> Dihydrofolate + NADH + H+ (R00936, EC 1.5.1.3). Catalysed by dihydrofolate reductase: AK823_12675.
Dihydrofolate <=> Tetrahydrofolate. Tetrahydrofolate + NADP+ <=> Dihydrofolate + NADPH + H+ (R00939, EC 1.5.1.3). Catalysed by dihydrofolate reductase: AK823_12675.
5,10-Methylenetetrahydrofolate => 5-Methyltetrahydrofolate. 5-Methyltetrahydrofolate + NAD+ <=> 5,10-Methylenetetrahydrofolate + NADH + H+ (R07168, EC 1.5.1.54). Catalysed by methylenetetrahydrofolate reductase (NADH): AK823_06115.
5,10-Methenyltetrahydrofolate => Folinic acid. Folinic acid <=> 5,10-Methenyltetrahydrofolate + H2O (R02300, EC 2.1.2.10). Catalysed by glycine cleavage system T protein (aminomethyltransferase): gcvT.
5,10-Methenyltetrahydrofolate => Tetrahydrofolate. 5'-Phosphoribosylglycinamide + 5,10-Methenyltetrahydrofolate + H2O <=> 5'-Phosphoribosyl-N-formylglycinamide + Tetrahydrofolate (R04326, EC 2.1.2.2). Catalysed by phosphoribosylglycinamide formyltransferase 1: AK823_09665.
10-Formyltetrahydrofolate => Tetrahydrofolate. 10-Formyltetrahydrofolate + H2O <=> Formate + Tetrahydrofolate (R00944, EC 3.5.1.10). Catalysed by formyltetrahydrofolate deformylase: AK823_10945.
10-Formyltetrahydrofolate <=> Tetrahydrofolate. 10-Formyltetrahydrofolate + 5'-Phosphoribosylglycinamide <=> Tetrahydrofolate + 5'-Phosphoribosyl-N-formylglycinamide (R04325, EC 2.1.2.2). Catalysed by phosphoribosylglycinamide formyltransferase 1: AK823_09665.
10-Formyltetrahydrofolate <=> Tetrahydrofolate. 10-Formyltetrahydrofolate + 1-(5'-Phosphoribosyl)-5-amino-4-imidazolecarboxamide <=> Tetrahydrofolate + 1-(5'-Phosphoribosyl)-5-formamido-4-imidazolecarboxamide (R04560, EC 2.1.2.3). Catalysed by phosphoribosylaminoimidazolecarboxamide formyltransferase / IMP cyclohydrolase: purH (AK823_08340).
Folate => Tetrahydrofolate. Tetrahydrofolate + 2 NAD+ <=> Folate + 2 NADH + 2 H+ (R00937, EC 1.5.1.3). Catalysed by dihydrofolate reductase: AK823_12675.
Folate => Tetrahydrofolate. Tetrahydrofolate + 2 NADP+ <=> Folate + 2 NADPH + 2 H+ (R00940, EC 1.5.1.3). Catalysed by dihydrofolate reductase: AK823_12675.
Folate <=> Dihydrofolate. Dihydrofolate + NAD+ <=> Folate + NADH + H+ (R02235, EC 1.5.1.3). Catalysed by dihydrofolate reductase: AK823_12675.
Folate <=> Dihydrofolate. Dihydrofolate + NADP+ <=> Folate + NADPH + H+ (R02236, EC 1.5.1.3). Catalysed by dihydrofolate reductase: AK823_12675.

Other genes on the map:
AK823_09060: glycine dehydrogenase [K00281; EC 1.4.4.2]
AK823_00625: dihydrolipoamide dehydrogenase [K00382; EC 1.8.1.4]
AK823_09220: dihydrolipoamide dehydrogenase [K00382; EC 1.8.1.4]
AK823_09050: glycine cleavage system protein H [K02437]

This pathway is One carbon pool by folate - Psychrobacter sp. P2G3.
KEGG pathway pspg00670
Class: Metabolism > Metabolism of cofactors and vitamins

Modules complete in this genome:
C1-unit interconversion, prokaryotes (M00140)
Betaine biosynthesis, choline => betaine (M00555)
Glycine cleavage system (M00621)
